Helicobacter typhlonius ATCC BAA 367 (ModelSEED/AGORA2_models): Transport, extracellular
Organism: Helicobacter typhlonius
3 reactions and 4 genes.
The model file names no subsystems; reactions are grouped by the subsystem or pathway that their identifiers have in BiGG, VMH, KEGG or MetaCyc, so a group may be only a fragment of its pathway.

1. Benzamide diffusion extracellular to periplasm
   Benzamide [extracellular] ⇌ Benzamide [periplasm]

2. Hydrolysis of Glycylleucine, EC 3.4.11.2
   Glycylleucine + H2O ⇌ Glycine + L-leucine  (cytoplasm)
   Genes: map or BN2458_RS05230 or BN2458_RS01065 or BN2458_RS08160
   MetaNetX MNXR100349

3. Hydrolysis of Prolylglycine, EC 3.4.13.18
   Glycylproline + H2O ⇌ Glycine + L-proline  (cytoplasm)
   Genes: map or BN2458_RS05230 or BN2458_RS01065 or BN2458_RS08160
   MetaNetX MNXR100360